One subsystem of GintestinalisAssemblageBGS_B (maureencarey/paradigm), a genome-scale metabolic model of an organism or community that the file does not name: 3 reactions and 2 genes.
The model file names no subsystems; reactions are grouped by the subsystem or pathway that their identifiers have in BiGG, VMH, KEGG or MetaCyc, so a group may be only a fragment of its pathway.

- Dihydrolipoyl carrier protein LarG + Nicotinamide adenine dinucleotide => H+ + Lipoyl carrier protein LarG + Nicotinamide adenine dinucleotide - reduced in the cytoplasm. Dihydrolipoamide dehydrogenase, encoded by GSB_33769-t26_1-p1.
- 2-Oxobutanoate + Coenzyme A + Nicotinamide adenine dinucleotide => CO2 + Nicotinamide adenine dinucleotide - reduced + Propanoyl-CoA in the cytoplasm. 2-Oxobutanoate dehydrogenase, cytosolic, encoded by GSB_33769-t26_1-p1.
- Acetyl-CoA + Glycine => L-2-Amino-3-oxobutanoate + Coenzyme A + H+ in the cytoplasm. Acetyl-CoA:glycine C-acetyltransferase (EC 2.3.1.29, 2.3.1.37), encoded by GSB_150789-t26_1-p1.

Subsystem: Glycine, serine and threonine metabolism